A KEGG organism pathway
Organism: Pseudomonas avellanae (Prokaryotes > Bacteria > other Gammaproteobacteria > Pseudomonas) (part 6 of 9)
Derived from the reference map by orthology, which does not show that the pathway is active here.

Reaction sequence 91:
Step 2: (R)-2-Methylmalate <=> 2-Methylmaleate. (R)-2-Methylmalate <=> 2-Methylmaleate + H2O (R03896, EC 4.2.1.35). Catalysed by 3-isopropylmalate/(R)-2-methylmalate dehydratase large subunit: leuC; 3-isopropylmalate/(R)-2-methylmalate dehydratase small subunit: leuD.
Step 3: 2-Methylmaleate <=> D-erythro-3-Methylmalate. 2-Methylmaleate + H2O <=> D-erythro-3-Methylmalate (R03898, EC 4.2.1.35). Catalysed by 3-isopropylmalate/(R)-2-methylmalate dehydratase large subunit: leuC; 3-isopropylmalate/(R)-2-methylmalate dehydratase small subunit: leuD.
Step 4: D-erythro-3-Methylmalate <=> 2-Oxobutanoate. 2-Oxobutanoate + CO2 + NADH + H+ <=> D-erythro-3-Methylmalate + NAD+ (R00994, EC 1.1.1.85). Catalysed by 3-isopropylmalate dehydrogenase: leuB.

Reaction sequence 92 (genes listed for only part of it):
Step 1: 5-(2-Hydroxyethyl)-4-methylthiazole <=> 4-Methyl-5-(2-phosphooxyethyl)thiazole. Reaction R04448. No gene is listed for this step.
Step 2: New starting compound: 4-Amino-5-hydroxymethyl-2-methylpyrimidine <=> 4-Amino-2-methyl-5-(phosphooxymethyl)pyrimidine. ATP + 4-Amino-5-hydroxymethyl-2-methylpyrimidine <=> ADP + 4-Amino-2-methyl-5-(phosphooxymethyl)pyrimidine (R03471, EC 2.7.1.49). Catalysed by hydroxymethylpyrimidine/phosphomethylpyrimidine kinase: BKM03_25210.
Step 3: 4-Amino-2-methyl-5-(phosphooxymethyl)pyrimidine <=> 4-Amino-5-hydroxymethyl-2-methylpyrimidine diphosphate. Reaction R04509 (BKM03_25210), as in step 7 of reaction sequence 75.
Step 4: 4-Amino-5-hydroxymethyl-2-methylpyrimidine diphosphate + 4-Methyl-5-(2-phosphooxyethyl)thiazole <=> Thiamin monophosphate. 4-Amino-5-hydroxymethyl-2-methylpyrimidine diphosphate + 4-Methyl-5-(2-phosphooxyethyl)thiazole <=> Diphosphate + Thiamin monophosphate (R03223, EC 2.5.1.3). Catalysed by thiamine-phosphate pyrophosphorylase: BKM03_25215.

Reaction sequence 93 (genes listed for only part of it):
Step 1: Putrescine <=> N-Acetylputrescine. Reaction R01156. No gene is listed for this step.
Step 2: N-Acetylputrescine <=> N4-Acetylaminobutanal. N-Acetylputrescine + H2O + Oxygen <=> N4-Acetylaminobutanal + Ammonia + Hydrogen peroxide (R04025, EC 1.4.3.4). Catalysed by monoamine oxidase: BKM03_13890, BKM03_26705.
Step 3: N4-Acetylaminobutanal <=> 4-Acetamidobutanoate. N4-Acetylaminobutanal + NAD+ + H2O <=> 4-Acetamidobutanoate + NADH + H+ (R05050, EC 1.2.1.3). Catalysed by aldehyde dehydrogenase (NAD+): BKM03_10940, BKM03_20210.
Step 4: 4-Acetamidobutanoate <=> 4-Aminobutanoate. Reaction R01987. No gene is listed for this step.

Reaction sequence 94 (genes listed for only part of it):
Step 1: alpha-D-Glucose <=> alpha-D-Glucose 6-phosphate. Reaction R01786 or R02189. No gene is listed for this step.
Step 2: alpha-D-Glucose 6-phosphate <=> D-Glucose 1-phosphate. D-Glucose 1-phosphate <=> alpha-D-Glucose 6-phosphate (R00959, EC 5.4.2.2). Catalysed by phosphoglucomutase: BKM03_13780; phosphomannomutase / phosphoglucomutase: BKM03_00670.
Step 3: D-Glucose 1-phosphate <=> UDP-glucose. UTP + D-Glucose 1-phosphate <=> Diphosphate + UDP-glucose (R00289, EC 2.7.7.9). Catalysed by UTP--glucose-1-phosphate uridylyltransferase: galU (BKM03_13540).

Reaction sequence 95 (genes listed for only part of it):
Step 1: D-Galactose <=> alpha-D-Galactose (R10619, EC 5.1.3.3). Catalysed by aldose 1-epimerase: BKM03_06110, BKM03_16225.
Step 2: alpha-D-Galactose <=> alpha-D-Galactose 1-phosphate. Reaction R01092. No gene is listed for this step.
Step 3: alpha-D-Galactose 1-phosphate + UDP-glucose <=> UDP-alpha-D-galactose + D-Glucose 1-phosphate. Reaction R00955. No gene is listed for this step.
Step 4: UDP-alpha-D-galactose <=> UDP-glucose. UDP-glucose <=> UDP-alpha-D-galactose (R00291, EC 5.1.3.2). Catalysed by UDP-glucose 4-epimerase: BKM03_03955.

Reaction sequence 96:
Step 1: Nitrate <=> Nitrite. Nitrite + Acceptor + H2O <=> Nitrate + Reduced acceptor (R00798, EC 1.7.99.-). Catalysed by assimilatory nitrate reductase catalytic subunit: BKM03_17775.
Step 2: Nitrite <=> Ammonia. Ammonia + 3 NAD+ + 2 H2O <=> Nitrite + 3 NADH + 3 H+ (R00787, EC 1.7.1.15). Catalysed by nitrite reductase (NADH) large subunit: BKM03_12720, BKM03_17770; nitrite reductase (NADH) small subunit: nirD (BKM03_12715).

Reaction sequence 97:
Step 1: Starch <=> D-Glucose 1-phosphate. Starch + Orthophosphate <=> Amylose + D-Glucose 1-phosphate (R02111, EC 2.4.1.1). Catalysed by glycogen phosphorylase: BKM03_27175; 4-alpha-glucanotransferase: malQ (BKM03_13465).
Step 2: D-Glucose 1-phosphate <=> D-Glucose 6-phosphate (R08639, EC 5.4.2.2). Catalysed by phosphoglucomutase: BKM03_13780; phosphomannomutase / phosphoglucomutase: BKM03_00670.

Reaction sequence 98 (genes listed for only part of it):
Step 1: Sedoheptulose 7-phosphate <=> D-glycero-alpha-D-manno-Heptose 7-phosphate (R09769, EC 5.3.1.28). Catalysed by D-sedoheptulose 7-phosphate isomerase: BKM03_23860.
Step 2: D-glycero-alpha-D-manno-Heptose 7-phosphate <=> D-glycero-alpha-D-manno-Heptose 1,7-bisphosphate. Reaction R09770. No gene is listed for this step.
Step 3: D-glycero-alpha-D-manno-Heptose 1,7-bisphosphate <=> D-glycero-alpha-D-manno-Heptose 1-phosphate. D-glycero-alpha-D-manno-Heptose 1,7-bisphosphate + H2O <=> D-glycero-alpha-D-manno-Heptose 1-phosphate + Orthophosphate (R09771, EC 3.1.3.83). Catalysed by D-glycero-D-manno-heptose 1,7-bisphosphate phosphatase: BKM03_00095.
Step 4: D-glycero-alpha-D-manno-Heptose 1-phosphate <=> GDP-D-glycero-alpha-D-manno-heptose. Reaction R09772. No gene is listed for this step.

Further reactions:
3-Hydroxypropionyl-CoA <=> Propenoyl-CoA. 3-Hydroxypropionyl-CoA <=> Propenoyl-CoA + H2O (R03045, EC 4.2.1.17). Catalysed by enoyl-CoA hydratase: BKM03_13265; 3-hydroxyacyl-CoA dehydrogenase / enoyl-CoA hydratase / 3-hydroxybutyryl-CoA epimerase / enoyl-CoA isomerase: fadB.
Propenoyl-CoA <=> Propanoyl-CoA. Propanoyl-CoA + NADP+ <=> Propenoyl-CoA + NADPH + H+ (R00919, EC 1.3.1.-). Catalysed by acrylyl-CoA reductase (NADPH): BKM03_14125.
Propanoyl-CoA <=> (S)-Methylmalonyl-CoA. ATP + Propanoyl-CoA + HCO3- <=> ADP + Orthophosphate + (S)-Methylmalonyl-CoA (R01859, EC 6.4.1.3). Catalysed by acetyl-CoA/propionyl-CoA/long-chain acyl-CoA carboxylase, biotin carboxylase, biotin carboxyl carrier protein: BKM03_28525.
4-Hydroxy-2-oxopentanoate <=> Pyruvate + Acetaldehyde. Acetaldehyde + Pyruvate <=> 4-Hydroxy-2-oxopentanoate (R00750, EC 4.1.3.39). Catalysed by 4-hydroxy 2-oxovalerate aldolase: BKM03_13055.
3-Oxo-OPC8-CoA <=> OPC6-CoA. OPC6-CoA + Acetyl-CoA <=> CoA + 3-Oxo-OPC8-CoA (R07891, EC 2.3.1.16). Catalysed by acetyl-CoA acyltransferase: fadA.
3-Oxo-OPC6-CoA <=> OPC4-CoA. OPC4-CoA + Acetyl-CoA <=> CoA + 3-Oxo-OPC6-CoA (R07895, EC 2.3.1.16). Catalysed by acetyl-CoA acyltransferase: fadA.
3-Oxo-OPC4-CoA <=> (+)-7-Isojasmonic acid CoA. (+)-7-Isojasmonic acid CoA + Acetyl-CoA <=> CoA + 3-Oxo-OPC4-CoA (R07899, EC 2.3.1.16). Catalysed by acetyl-CoA acyltransferase: fadA.
(R)-3-Hydroxybutanoyl-CoA <=> Crotonoyl-CoA. (R)-3-Hydroxybutanoyl-CoA <=> Crotonoyl-CoA + H2O (R03027, EC 4.2.1.55). Catalysed by 3-hydroxybutyryl-CoA dehydratase: BKM03_22230.
2-Oxoglutarate <=> L-Glutamate. L-Glutamate + NADP+ + H2O <=> 2-Oxoglutarate + Ammonia + NADPH + H+ (R00248, EC 1.4.1.13). Catalysed by glutamate synthase (NADPH) large chain: BKM03_26950; glutamate synthase (NADPH) small chain: BKM03_26945.
D-Erythrose 4-phosphate + Glycerone phosphate <=> Sedoheptulose 1,7-bisphosphate. Sedoheptulose 1,7-bisphosphate <=> Glycerone phosphate + D-Erythrose 4-phosphate (R01829, EC 4.1.2.13). Catalysed by fructose-bisphosphate aldolase, class II: fba.
trans-Anhydromevalonate 5-phosphate <=> Isopentenyl phosphate. trans-Anhydromevalonate 5-phosphate <=> Isopentenyl phosphate + CO2 (R12895, EC 4.1.1.126). Catalysed by flavin prenyltransferase: BKM03_04200.
Phosphoenolpyruvate <=> Pyruvate. ATP + Pyruvate <=> ADP + Phosphoenolpyruvate (R00200, EC 2.7.1.40). Catalysed by pyruvate kinase: pyk (BKM03_23440).
Chorismate <=> Isochorismate (R01717, EC 5.4.4.2). Catalysed by salicylate biosynthesis isochorismate synthase: BKM03_16405.
1,4-Dihydroxy-2-naphthoyl-CoA <=> 1,4-Dihydroxy-2-naphthoate. 1,4-Dihydroxy-2-naphthoyl-CoA + H2O <=> 1,4-Dihydroxy-2-naphthoate + CoA (R07262, EC 3.1.2.28). Catalysed by 1,4-dihydroxy-2-naphthoyl-CoA hydrolase: BKM03_18190.
Hydroxypyruvate <=> D-Glycerate. D-Glycerate + NAD+ <=> Hydroxypyruvate + NADH + H+ (R01388, EC 1.1.1.81). Catalysed by glyoxylate/hydroxypyruvate/2-ketogluconate reductase: BKM03_06925; glyoxylate/hydroxypyruvate reductase: BKM03_01400.
D-Glycerate <=> 2-Phospho-D-glycerate. D-Glycerate + ATP <=> 2-Phospho-D-glycerate + ADP (R08572, EC 2.7.1.165). Catalysed by glycerate 2-kinase: BKM03_12600.
2-Phosphoglycolate <=> Glycolate. 2-Phosphoglycolate + H2O <=> Glycolate + Orthophosphate (R01334, EC 3.1.3.18). Catalysed by phosphoglycolate phosphatase: BKM03_03185, BKM03_09815.
Glycolate + Oxygen <=> Glyoxylate + Hydrogen peroxide (R00475, EC 1.1.3.15). Catalysed by glycolate dehydrogenase FAD-linked subunit: BKM03_11435; glycolate dehydrogenase FAD-binding subunit: BKM03_11430; glycolate dehydrogenase iron-sulfur subunit: BKM03_11425.
Glyoxylate + L-Glutamate <=> 2-Oxoglutarate + Glycine. Glycine + 2-Oxoglutarate <=> Glyoxylate + L-Glutamate (R00372, EC 2.6.1.-). Catalysed by 2-aminoadipate transaminase: BKM03_19400.
Glyoxylate <=> Glycine. L-Alanine + Glyoxylate <=> Pyruvate + Glycine (R00369, EC 2.6.1.-). Catalysed by 2-aminoadipate transaminase: BKM03_19400.
Hydroxypyruvate <=> D-Glycerate. D-Glycerate + NADP+ <=> Hydroxypyruvate + NADPH + H+ (R01392, EC 1.1.1.79, 1.1.1.81). Catalysed by glyoxylate/hydroxypyruvate/2-ketogluconate reductase: BKM03_06925; glyoxylate/hydroxypyruvate reductase: BKM03_01400.
Uridine <=> alpha-D-Ribose 1-phosphate. Uridine + Orthophosphate <=> Uracil + alpha-D-Ribose 1-phosphate (R01876, EC 2.4.2.2). Catalysed by purine/pyrimidine-nucleoside phosphorylase: BKM03_19460.
Demethylmenaquinol <=> Menaquinol. Demethylmenaquinol + S-Adenosyl-L-methionine <=> Menaquinol + S-Adenosyl-L-homocysteine (R09736, EC 2.1.1.163). Catalysed by demethylmenaquinone methyltransferase / 2-methoxy-6-polyprenyl-1,4-benzoquinol methylase: BKM03_27090.
D-Xylulose <=> D-Xylulose 5-phosphate. ATP + D-Xylulose <=> ADP + D-Xylulose 5-phosphate (R01639, EC 2.7.1.17). Catalysed by xylulokinase: xylB (BKM03_15730).
p-Tolualdehyde <=> Toluate. p-Tolualdehyde + NADP+ + H2O <=> Toluate + NADPH + H+ (R05289, EC 1.2.1.28). Catalysed by benzaldehyde dehydrogenase (NAD): BKM03_14220.
2-Methylbenzaldehyde <=> o-Toluate. 2-Methylbenzaldehyde + NADP+ + H2O <=> o-Toluate + NADPH + H+ (R05663, EC 1.2.1.28). Catalysed by benzaldehyde dehydrogenase (NAD): BKM03_14220.
3-Methylbenzaldehyde <=> m-Methylbenzoate. 3-Methylbenzaldehyde + NADP+ + H2O <=> m-Methylbenzoate + NADPH + H+ (R05664, EC 1.2.1.28). Catalysed by benzaldehyde dehydrogenase (NAD): BKM03_14220.
5-Carboxy-2-pentenoyl-CoA <=> (3S)-3-Hydroxyadipyl-CoA. 5-Carboxy-2-pentenoyl-CoA + H2O <=> (3S)-3-Hydroxyadipyl-CoA (R06942, EC 4.2.1.17). Catalysed by enoyl-CoA hydratase: BKM03_13265; 3-hydroxyacyl-CoA dehydrogenase / enoyl-CoA hydratase / 3-hydroxybutyryl-CoA epimerase / enoyl-CoA isomerase: fadB.
(3S)-3-Hydroxyadipyl-CoA <=> 3-Oxoadipyl-CoA. (3S)-3-Hydroxyadipyl-CoA + NAD+ <=> 3-Oxoadipyl-CoA + NADH + H+ (R06941, EC 1.1.1.35). Catalysed by 3-hydroxyacyl-CoA dehydrogenase / enoyl-CoA hydratase / 3-hydroxybutyryl-CoA epimerase / enoyl-CoA isomerase: fadB.
3-Oxoadipyl-CoA <=> Succinyl-CoA. Succinyl-CoA + Acetyl-CoA <=> CoA + 3-Oxoadipyl-CoA (R00829, EC 2.3.1.16). Catalysed by acetyl-CoA acyltransferase: fadA.
Coproporphyrin III <=> Fe-coproporphyrin III. Fe-coproporphyrin III + 2 H+ <=> Coproporphyrin III + Fe2+ (R11329, EC 4.99.1.9). Catalysed by protoporphyrin/coproporphyrin ferrochelatase: BKM03_06485.
Oxaloacetate <=> L-Aspartate. L-Aspartate + 2-Oxoglutarate <=> Oxaloacetate + L-Glutamate (R00355, EC 2.6.1.1). Catalysed by aspartate aminotransferase: BKM03_14365.
Pyruvate <=> L-Alanine. L-Alanine + 2-Oxoglutarate <=> Pyruvate + L-Glutamate (R00258, EC 2.6.1.2). Catalysed by alanine-synthesizing transaminase: BKM03_20845.
N-Acetyl-L-citrulline <=> L-Citrulline. N-Acetyl-L-citrulline + H2O <=> Acetate + L-Citrulline (R09107, EC 3.5.1.16). Catalysed by acetylornithine deacetylase: argE, BKM03_01860.
Anthraniloyl-CoA <=> 2-Methylquinolin-4-ol. Anthraniloyl-CoA + 2 Malonyl-CoA <=> 2-Methylquinolin-4-ol + 3 CO2 + 3 CoA (R12049, EC 2.3.1.-). Catalysed by acyl carrier protein: BKM03_09855, BKM03_20005, BKM03_26795, BKM03_26800.
Indoleglycerol phosphate <=> Indole. Indoleglycerol phosphate <=> Indole + D-Glyceraldehyde 3-phosphate (R02340, EC 4.2.1.20). Catalysed by tryptophan synthase alpha chain: BKM03_00290; tryptophan synthase beta chain: trpB.
Acetyl phosphate <=> Acetyl-CoA. Acetyl-CoA + Orthophosphate <=> CoA + Acetyl phosphate (R00230, EC 2.3.1.8). Catalysed by phosphate acetyltransferase: BKM03_06690.
Acetate <=> Acetyl-CoA. ATP + Acetate + CoA <=> AMP + Diphosphate + Acetyl-CoA (R00235, EC 6.2.1.1). Catalysed by acetyl-CoA synthetase: acs (BKM03_20570).
L-Gulonate <=> L-Gulono-1,4-lactone. L-Gulono-1,4-lactone + H2O <=> L-Gulonate (R02933, EC 3.1.1.17). Catalysed by gluconolactonase: BKM03_07530, BKM03_17090.
5,10-Methylenetetrahydrofolate <=> 5-Methyltetrahydrofolate. 5-Methyltetrahydrofolate + NAD+ <=> 5,10-Methylenetetrahydrofolate + NADH + H+ (R07168, EC 1.5.1.54). Catalysed by methylenetetrahydrofolate reductase (NADH): metF (BKM03_26675).
L-4-Hydroxyphenylglycine + L-Arginine + L-Serine <=> Nocardicin G. 5 ATP + 3 L-4-Hydroxyphenylglycine + L-Arginine + L-Serine + H2O <=> 5 AMP + 5 Diphosphate + Nocardicin G + L-4-Hydroxyphenylglycyl-L-arginine (R10880). Catalysed by MbtH protein: BKM03_18660.
2-Dehydro-3-deoxy-D-gluconate <=> 2-Dehydro-3-deoxy-6-phospho-D-gluconate. ATP + 2-Dehydro-3-deoxy-D-gluconate <=> ADP + 2-Dehydro-3-deoxy-6-phospho-D-gluconate (R01541, EC 2.7.1.45). Catalysed by 2-dehydro-3-deoxygluconokinase: BKM03_15300.
O-Phospho-L-serine <=> N-[(2S)-2-Amino-2-carboxyethyl]-L-glutamate. O-Phospho-L-serine + L-Glutamate <=> N-[(2S)-2-Amino-2-carboxyethyl]-L-glutamate + Orthophosphate (R11705, EC 2.5.1.140). Catalysed by N-(2-amino-2-carboxyethyl)-L-glutamate synthase: BKM03_14165.
2-[(2-Aminoethylcarbamoyl)methyl]-2-hydroxybutanedioate <=> 2-[(L-Alanin-3-ylcarbamoyl)methyl]-3-(2-aminoethylcarbamoyl)-2-hydroxypropanoate. ATP + 2-[(2-Aminoethylcarbamoyl)methyl]-2-hydroxybutanedioate + L-2,3-Diaminopropanoate <=> AMP + Diphosphate + 2-[(L-Alanin-3-ylcarbamoyl)methyl]-3-(2-aminoethylcarbamoyl)-2-hydroxypropanoate (R12311, EC 6.3.2.55). Catalysed by 2-[(L-alanin-3-ylcarbamoyl)methyl]-3-(2-aminoethylcarbamoyl)-2-hydroxypropanoate/diaminobutyryl-citryl-ethanolamine synthase: BKM03_14810.
2-[(L-Alanin-3-ylcarbamoyl)methyl]-3-(2-aminoethylcarbamoyl)-2-hydroxypropanoate <=> Staphyloferrin B. ATP + 2-[(L-Alanin-3-ylcarbamoyl)methyl]-3-(2-aminoethylcarbamoyl)-2-hydroxypropanoate + 2-Oxoglutarate <=> AMP + Diphosphate + Staphyloferrin B (R12312, EC 6.3.2.56). Catalysed by staphyloferrin B/achromobactin synthase: BKM03_14800.
Thiamin monophosphate <=> Thiamine. Thiamin monophosphate + H2O <=> Thiamine + Orthophosphate (R02135, EC 3.1.3.100). Catalysed by ribosome biogenesis GTPase / thiamine phosphate phosphatase: BKM03_26050.
2-trans,6-trans-Farnesal <=> Farnesoic acid. 2-trans,6-trans-Farnesal + NAD+ + H2O <=> Farnesoic acid + NADH + H+ (R08146, EC 1.2.1.3). Catalysed by aldehyde dehydrogenase (NAD+): BKM03_10940, BKM03_20210.
3-Ureidopropionate <=> beta-Alanine. 3-Ureidopropionate + H2O <=> beta-Alanine + CO2 + Ammonia (R00905, EC 3.5.1.6). Catalysed by beta-ureidopropionase / N-carbamoyl-L-amino-acid hydrolase: BKM03_13135.
(R)-3-Ureidoisobutyrate <=> (R)-3-Amino-2-methylpropanoate. (R)-3-Ureidoisobutyrate + H2O <=> (R)-3-Amino-2-methylpropanoate + CO2 + Ammonia (R04666, EC 3.5.1.6). Catalysed by beta-ureidopropionase / N-carbamoyl-L-amino-acid hydrolase: BKM03_13135.
L-Threonine <=> 2-Oxobutanoate. L-Threonine <=> 2-Oxobutanoate + Ammonia (R00996, EC 4.3.1.19). Catalysed by threonine dehydratase: ilvA.
7,8-Dihydroneopterin 3'-triphosphate <=> 6-Pyruvoyltetrahydropterin. 7,8-Dihydroneopterin 3'-triphosphate <=> 6-Pyruvoyltetrahydropterin + Triphosphate (R04286, EC 4.2.3.12). Catalysed by 6-pyruvoyltetrahydropterin/6-carboxytetrahydropterin synthase: queD.
Ammonia <=> L-Glutamine. ATP + L-Glutamate + Ammonia <=> ADP + Orthophosphate + L-Glutamine (R00253, EC 6.3.1.2). Catalysed by glutamine synthetase: glnA (BKM03_02030), glnT (BKM03_16470), BKM03_19965, BKM03_27915, BKM03_27920.
Very-long-chain acyl-CoA <=> Very-long-chain alpha-carboxyacyl-CoA. ATP + Very-long-chain acyl-CoA + HCO3- <=> ADP + Orthophosphate + Very-long-chain alpha-carboxyacyl-CoA (R13256, EC 6.4.1.-). Catalysed by acetyl-CoA/propionyl-CoA/long-chain acyl-CoA carboxylase, biotin carboxylase, biotin carboxyl carrier protein: BKM03_28525.
3-Oxopropanoate <=> Acetyl-CoA. 3-Oxopropanoate + CoA + NAD+ <=> Acetyl-CoA + CO2 + NADH + H+ (R00705, EC 1.2.1.18, 1.2.1.27). Catalysed by malonate-semialdehyde dehydrogenase (acetylating) / methylmalonate-semialdehyde dehydrogenase: mmsA (BKM03_04435), mmsA (BKM03_04575), mmsA (BKM03_11750).
3-Oxopropanoate <=> Acetyl-CoA. 3-Oxopropanoate + CoA + NADP+ <=> Acetyl-CoA + CO2 + NADPH + H+ (R00706, EC 1.2.1.18). Catalysed by malonate-semialdehyde dehydrogenase (acetylating) / methylmalonate-semialdehyde dehydrogenase: mmsA.
1-Dephospho-KDO2-lipid A <=> 1-PEtN-KDO2-lipid A. Phosphatidylethanolamine + 1-Dephospho-KDO2-lipid A <=> Diacylglycerol + 1-PEtN-KDO2-lipid A (R12202, EC 2.7.8.43). Catalysed by lipid A ethanolaminephosphotransferase: BKM03_09375.
3-Aminopropanal <=> beta-Alanine. 3-Aminopropanal + NAD+ + H2O <=> beta-Alanine + NADH + H+ (R00904, EC 1.2.1.3). Catalysed by aldehyde dehydrogenase (NAD+): BKM03_10940, BKM03_20210.
8-Amino-7-(carboxyamino)nonanoate <=> Dethiobiotin. 8-Amino-7-(carboxyamino)nonanoate + ATP <=> Dethiobiotin + ADP + Orthophosphate (R12934, EC 6.3.3.3). Catalysed by dethiobiotin synthetase: bioD.
1D-myo-Inositol 3-phosphate <=> myo-Inositol. 1D-myo-Inositol 3-phosphate + H2O <=> myo-Inositol + Orthophosphate (R01187, EC 3.1.3.25). Catalysed by myo-inositol-1(or 4)-monophosphatase: BKM03_03820, BKM03_07955.
L-Arginine <=> Agmatine. L-Arginine <=> Agmatine + CO2 (R00566, EC 4.1.1.19). Catalysed by arginine decarboxylase: BKM03_25445.
gamma-L-Glutamylputrescine <=> gamma-Glutamyl-gamma-aminobutyraldehyde. gamma-L-Glutamylputrescine + H2O + Oxygen <=> gamma-Glutamyl-gamma-aminobutyraldehyde + Ammonia + Hydrogen peroxide (R07415, EC 1.4.3.-). Catalysed by gamma-glutamylputrescine oxidase: BKM03_00595, BKM03_15845.
6-Phospho-D-gluconate <=> 2-Dehydro-3-deoxy-6-phospho-D-gluconate. 6-Phospho-D-gluconate <=> 2-Dehydro-3-deoxy-6-phospho-D-gluconate + H2O (R02036, EC 4.2.1.12). Catalysed by phosphogluconate dehydratase: BKM03_07245.
(S)-Malate <=> Pyruvate + CO2. (S)-Malate + NADP+ <=> Pyruvate + CO2 + NADPH + H+ (R00216, EC 1.1.1.40). Catalysed by malate dehydrogenase (oxaloacetate-decarboxylating)(NADP+): BKM03_27010.
sn-Glycerol 3-phosphate <=> 1-Acyl-sn-glycerol 3-phosphate. sn-Glycerol 3-phosphate + Acyl-CoA <=> 1-Acyl-sn-glycerol 3-phosphate + CoA (R00851, EC 2.3.1.15). Catalysed by glycerol-3-phosphate O-acyltransferase: BKM03_08520.
1-Acyl-sn-glycerol 3-phosphate <=> Phosphatidate. Phosphatidate + CoA <=> 1-Acyl-sn-glycerol 3-phosphate + Acyl-CoA (R02241, EC 2.3.1.51). Catalysed by 1-acyl-sn-glycerol-3-phosphate acyltransferase: BKM03_00090.
2,5-Dioxopentanoate <=> 2-Oxoglutarate. 2,5-Dioxopentanoate + NADP+ + H2O <=> 2-Oxoglutarate + NADPH + H+ (R00264, EC 1.2.1.26, 1.2.1.3). Catalysed by aldehyde dehydrogenase (NAD+): BKM03_10940, BKM03_20210; 2,5-dioxopentanoate dehydrogenase: BKM03_12385.
(S)-1-Pyrroline-5-carboxylate <=> L-Proline. L-Proline + NAD+ <=> (S)-1-Pyrroline-5-carboxylate + NADH + H+ (R01248, EC 1.5.1.2). Catalysed by pyrroline-5-carboxylate reductase: BKM03_26550.
L-Lysine <=> N6-Hydroxy-L-lysine. L-Lysine + Oxygen + NADPH + H+ <=> N6-Hydroxy-L-lysine + NADP+ + H2O (R00448, EC 1.14.13.59). Catalysed by lysine N6-hydroxylase: BKM03_01095.
3-(Methylthio)propanoyl-CoA <=> 3-(Methylthio)acryloyl-CoA. 3-(Methylthio)propanoyl-CoA + Acceptor <=> 3-(Methylthio)acryloyl-CoA + Reduced acceptor (R11130, EC 1.3.99.41). Catalysed by 3-(methylsulfanyl)propanoyl-CoA dehydrogenase: BKM03_02825, BKM03_02835.
Prephenate <=> 3-(4-Hydroxyphenyl)pyruvate. Prephenate + NAD+ <=> 3-(4-Hydroxyphenyl)pyruvate + CO2 + NADH + H+ (R01728, EC 1.3.1.12). Catalysed by cyclohexadieny/prephenate dehydrogenase / 3-phosphoshikimate 1-carboxyvinyltransferase: BKM03_21005.
Benzaldehyde <=> Benzoate. Benzaldehyde + NAD+ + H2O <=> Benzoate + NADH + H+ (R01419, EC 1.2.1.28). Catalysed by benzaldehyde dehydrogenase (NAD): BKM03_14220.
Pectate <=> Digalacturonate. Pectate + H2O <=> Digalacturonate + Pectate (R02360, EC 3.2.1.15). Catalysed by polygalacturonase: BKM03_09245, BKM03_30580.
L-Arogenate <=> L-Phenylalanine. L-Arogenate <=> L-Phenylalanine + H2O + CO2 (R00691, EC 4.2.1.51, 4.2.1.91). Catalysed by cyclohexadienyl dehydratase: BKM03_07475; chorismate mutase / prephenate dehydratase: BKM03_21010.
UDP-N-acetyl-alpha-D-glucosamine <=> UDP-N-acetyl-D-mannosamine (R00420, EC 5.1.3.14). Catalysed by UDP-N-acetylglucosamine 2-epimerase (non-hydrolysing): BKM03_06815.
Hexadecanoic acid <=> Palmitoyl-CoA. ATP + Hexadecanoic acid + CoA <=> AMP + Palmitoyl-CoA + Diphosphate (R01280, EC 6.2.1.3). Catalysed by long-chain-fatty-acid---CoA ligase: BKM03_22210, BKM03_22220.
Ubiquinone + NADH + H+ => Ubiquinol + NAD+. Ubiquinone + NADH + H+ + 4 H+ <=> Ubiquinol + NAD+ + 4 H+ (R11945, EC 7.1.1.2). Catalysed by NADH-quinone oxidoreductase subunit A: BKM03_12145; NADH-quinone oxidoreductase subunit B: BKM03_12140; NADH-quinone oxidoreductase subunit E: BKM03_12130; NADH-quinone oxidoreductase subunit F: BKM03_12125; NADH-quinone oxidoreductase subunit G: BKM03_12120; NADH-quinone oxidoreductase subunit H: BKM03_12115; NADH-quinone oxidoreductase subunit I: BKM03_12110; NADH-quinone oxidoreductase subunit J: BKM03_12105; NADH-quinone oxidoreductase subunit K: BKM03_12100; NADH-quinone oxidoreductase subunit L: BKM03_12095; NADH-quinone oxidoreductase subunit M: BKM03_12090; NADH-quinone oxidoreductase subunit N: BKM03_12085; NADH-quinone oxidoreductase subunit C/D: BKM03_12135.
D-Ribose 5-phosphate <=> 5-Phospho-alpha-D-ribose 1-diphosphate. ATP + D-Ribose 5-phosphate <=> AMP + 5-Phospho-alpha-D-ribose 1-diphosphate (R01049, EC 2.7.6.1). Catalysed by ribose-phosphate pyrophosphokinase: BKM03_06345.
2-Oxoadipate <=> Glutaryl-CoA. 2-Oxoadipate + CoA + NAD+ <=> Glutaryl-CoA + CO2 + NADH + H+ (R01933, EC 1.2.1.-). Catalysed by dihydrolipoyl dehydrogenase: lpdA; 2-oxoglutarate dehydrogenase E2 component (dihydrolipoamide succinyltransferase): BKM03_18270.
3-Dehydroshikimate <=> 3,4-Dihydroxybenzoate. 3-Dehydroshikimate <=> 3,4-Dihydroxybenzoate + H2O (R01627, EC 4.2.1.118). Catalysed by 3-dehydroshikimate dehydratase: BKM03_17605.
Malonyl-[acyl-carrier protein] + Hexadecanoyl-[acp] <=> 3-Oxostearoyl-[acp]. Hexadecanoyl-[acp] + Malonyl-[acyl-carrier protein] <=> 3-Oxostearoyl-[acp] + Acyl-carrier protein + CO2 (R07762, EC 2.3.1.179, 2.3.1.41). Catalysed by 3-oxoacyl-[acyl-carrier-protein] synthase I: BKM03_18225, BKM03_26865; 3-oxoacyl-[acyl-carrier-protein] synthase II: fabF, BKM03_26880.
3-Oxostearoyl-[acp] <=> (3R)-3-Hydroxyoctadecanoyl-[acyl-carrier protein]. 3-Oxostearoyl-[acp] + NADPH + H+ <=> (3R)-3-Hydroxyoctadecanoyl-[acyl-carrier protein] + NADP+ (R07763, EC 1.1.1.100). Catalysed by 3-oxoacyl-[acyl-carrier protein] reductase: BKM03_04265, fabG, BKM03_18930, BKM03_22780, BKM03_23665, BKM03_26875.
(3R)-3-Hydroxyoctadecanoyl-[acyl-carrier protein] <=> (2E)-Octadecenoyl-[acp]. (3R)-3-Hydroxyoctadecanoyl-[acyl-carrier protein] <=> (2E)-Octadecenoyl-[acp] + H2O (R07764, EC 2.3.1.-, 4.2.1.-). Catalysed by 3-hydroxyacyl-[acyl-carrier-protein] dehydratase: fabZ.
(2E)-Octadecenoyl-[acp] <=> Octadecanoyl-[acyl-carrier protein]. (2E)-Octadecenoyl-[acp] + NADH + H+ <=> Octadecanoyl-[acyl-carrier protein] + NAD+ (R07765, EC 1.3.1.9). Catalysed by enoyl-[acyl-carrier protein] reductase I: BKM03_10460.
Retinol <=> Retinal. Retinol + NAD+ <=> Retinal + NADH + H+ (R02124, EC 1.1.1.1). Catalysed by S-(hydroxymethyl)glutathione dehydrogenase / alcohol dehydrogenase: BKM03_08715; alcohol dehydrogenase, propanol-preferring: BKM03_00840.
CoA <=> Acyl-carrier protein. CoA + Apo-[acyl-carrier protein] <=> Adenosine 3',5'-bisphosphate + Acyl-carrier protein (R01625, EC 2.7.8.7, 2.7.8.-). Catalysed by enterobactin synthetase component D / holo-[acyl-carrier protein] synthase: BKM03_21440; 4'-phosphopantetheinyl transferase: BKM03_02940.
Acyl-carrier protein <=> Pantetheine 4'-phosphate. Acyl-carrier protein + H2O <=> Pantetheine 4'-phosphate + Apo-[acyl-carrier protein] (R01623, EC 3.1.4.14). Catalysed by acyl carrier protein phosphodiesterase: BKM03_23520.
Pantetheine 4'-phosphate <=> Dephospho-CoA. Dephospho-CoA + H2O <=> Pantetheine 4'-phosphate + AMP (R03036, EC 3.6.1.9). Catalysed by nucleoside triphosphate diphosphatase: BKM03_21290.
Acetoacetyl-CoA <=> Acetoacetate. Succinyl-CoA + Acetoacetate <=> Succinate + Acetoacetyl-CoA (R00410, EC 2.8.3.5). Catalysed by 3-oxoacid CoA-transferase subunit A: BKM03_11955; 3-oxoacid CoA-transferase subunit B: BKM03_11950.
(S)-3-Hydroxybutanoyl-CoA <=> (R)-3-Hydroxybutanoyl-CoA (R03276, EC 5.1.2.3). Catalysed by 3-hydroxyacyl-CoA dehydrogenase / enoyl-CoA hydratase / 3-hydroxybutyryl-CoA epimerase / enoyl-CoA isomerase: fadB.
(R)-3-Hydroxybutanoyl-CoA <=> Poly-beta-hydroxybutyrate. n (R)-3-Hydroxybutanoyl-CoA <=> Poly-beta-hydroxybutyrate + n CoA (R04254, EC 2.3.1.304). Catalysed by poly[(R)-3-hydroxyalkanoate] polymerase subunit PhaC: BKM03_27055, BKM03_27065.
3-Oxopropanoate <=> beta-Alanine. L-Alanine + 3-Oxopropanoate <=> Pyruvate + beta-Alanine (R00907, EC 2.6.1.18). Catalysed by beta-alanine--pyruvate transaminase: BKM03_04430.
3-Oxopropanoate <=> beta-Alanine. beta-Alanine + 2-Oxoglutarate <=> 3-Oxopropanoate + L-Glutamate (R00908, EC 2.6.1.19). Catalysed by 4-aminobutyrate aminotransferase / (S)-3-amino-2-methylpropionate transaminase / 5-aminovalerate transaminase: gabT.
Propanoyl-CoA <=> Propanoyl phosphate. Propanoyl-CoA + Orthophosphate <=> Propanoyl phosphate + CoA (R00921, EC 2.3.1.8). Catalysed by phosphate acetyltransferase: BKM03_06690.
Propanoyl-CoA <=> 2-Methylacetoacetyl-CoA. Propanoyl-CoA + Acetyl-CoA <=> CoA + 2-Methylacetoacetyl-CoA (R00927, EC 2.3.1.16). Catalysed by acetyl-CoA acyltransferase: fadA.
2,5-Dichloro-4-oxohex-2-enedioate <=> 2,5-Dichloro-carboxymethylenebut-2-en-4-olide. 2,5-Dichloro-carboxymethylenebut-2-en-4-olide + H2O <=> 2,5-Dichloro-4-oxohex-2-enedioate (R06835, EC 3.1.1.45). Catalysed by carboxymethylenebutenolidase: BKM03_11055, BKM03_15165.
Fumarate <=> L-Aspartate. L-Aspartate <=> Fumarate + Ammonia (R00490, EC 4.3.1.1). Catalysed by aspartate ammonia-lyase: aspA (BKM03_29460).
L-Glutamate <=> L-Glutamine. L-Glutamine + H2O <=> L-Glutamate + Ammonia (R00256, EC 3.5.1.2, 6.3.5.5). Catalysed by glutaminase: BKM03_16990; carbamoyl-phosphate synthase large subunit: carB; carbamoyl-phosphate synthase small subunit: BKM03_24285.
2-Oxoglutaramate <=> 2-Oxoglutarate. 2-Oxoglutaramate + H2O <=> 2-Oxoglutarate + Ammonia (R00269, EC 3.5.1.3). Catalysed by omega-amidase: BKM03_08065.
L-Glutamate <=> D-Glutamate (R00260, EC 5.1.1.3). Catalysed by glutamate racemase: BKM03_06390.
2-Oxoglutarate <=> L-Glutamate. 2 L-Glutamate + NADP+ <=> L-Glutamine + 2-Oxoglutarate + NADPH + H+ (R00114, EC 1.4.1.13). Catalysed by glutamate synthase (NADPH) large chain: BKM03_26950; glutamate synthase (NADPH) small chain: BKM03_26945.
L-Glutamate <=> (S)-1-Pyrroline-5-carboxylate. (S)-1-Pyrroline-5-carboxylate + NAD+ + 2 H2O <=> L-Glutamate + NADH + H+ (R00707, EC 1.2.1.88). Catalysed by RHH-type transcriptional regulator, proline utilization regulon repressor / proline dehydrogenase / delta 1-pyrroline-5-carboxylate dehydrogenase: putA.
2-Oxoglutarate <=> L-Glutamate. L-Glutamate + NAD+ + H2O <=> 2-Oxoglutarate + Ammonia + NADH + H+ (R00243, EC 1.4.1.2). Catalysed by glutamate dehydrogenase: BKM03_10280.
Glyoxylate <=> Glycolate. Glycolate + NADP+ <=> Glyoxylate + NADPH + H+ (R00465, EC 1.1.1.79). Catalysed by glyoxylate/hydroxypyruvate/2-ketogluconate reductase: BKM03_06925; glyoxylate/hydroxypyruvate reductase: BKM03_01400.
(4R)-4-Hydroxy-2-oxoglutarate <=> L-erythro-4-Hydroxyglutamate. L-erythro-4-Hydroxyglutamate + 2-Oxoglutarate <=> (4R)-4-Hydroxy-2-oxoglutarate + L-Glutamate (R05052, EC 2.6.1.1). Catalysed by aspartate aminotransferase: BKM03_14365.
L-erythro-4-Hydroxyglutamate <=> L-1-Pyrroline-3-hydroxy-5-carboxylate. L-1-Pyrroline-3-hydroxy-5-carboxylate + NAD+ + 2 H2O <=> L-erythro-4-Hydroxyglutamate + NADH + H+ (R04444, EC 1.2.1.88). Catalysed by RHH-type transcriptional regulator, proline utilization regulon repressor / proline dehydrogenase / delta 1-pyrroline-5-carboxylate dehydrogenase: putA.
L-erythro-4-Hydroxyglutamate <=> L-1-Pyrroline-3-hydroxy-5-carboxylate. L-1-Pyrroline-3-hydroxy-5-carboxylate + NADP+ + 2 H2O <=> L-erythro-4-Hydroxyglutamate + NADPH + H+ (R04445, EC 1.2.1.88). Catalysed by RHH-type transcriptional regulator, proline utilization regulon repressor / proline dehydrogenase / delta 1-pyrroline-5-carboxylate dehydrogenase: putA.

Name of this pathway: Metabolic pathways - Pseudomonas avellanae
KEGG pathway pavl01100
